# Porphyrin metabolism - Synechococcus sp. JA-2-3B'a(2-13)
KEGG pathway cyb00860
Organism: Synechococcus sp. JA-2-3B'a(2-13) (Prokaryotes > Bacteria > Cyanobacteriota > Synechococcus)
Genes are placed on KEGG's reference pathway by orthology. The organism may not use every step.
Class: Metabolism > Metabolism of cofactors and vitamins

[Heme biosynthesis, plants and bacteria, glutamate => heme (module M00121, complete in this genome)]
Step 1: L-Glutamate => L-Glutamyl-tRNA(Glu). tRNA(Glu) + L-Glutamate + ATP <=> L-Glutamyl-tRNA(Glu) + Diphosphate + AMP (R05578, EC 6.1.1.17). Catalysed by glutamyl-tRNA synthetase: gltX (CYB_1680).
Step 2: L-Glutamyl-tRNA(Glu) => (S)-4-Amino-5-oxopentanoate. L-Glutamyl-tRNA(Glu) + NADPH + H+ <=> (S)-4-Amino-5-oxopentanoate + tRNA(Glu) + NADP+ (R04109, EC 1.2.1.70). Catalysed by glutamyl-tRNA reductase: hemA (CYB_2258).
Step 3: (S)-4-Amino-5-oxopentanoate => 5-Aminolevulinate. 5-Aminolevulinate <=> (S)-4-Amino-5-oxopentanoate (R02272, EC 5.4.3.8). Catalysed by glutamate-1-semialdehyde 2,1-aminomutase: hemL (CYB_1012).
Step 4: 5-Aminolevulinate => Porphobilinogen. 2 5-Aminolevulinate <=> Porphobilinogen + 2 H2O (R00036, EC 4.2.1.24). Catalysed by porphobilinogen synthase: hemB (CYB_2456).
Step 5: Porphobilinogen => Hydroxymethylbilane. 4 Porphobilinogen + H2O <=> Hydroxymethylbilane + 4 Ammonia (R00084, EC 2.5.1.61). Catalysed by hydroxymethylbilane synthase: hemC (CYB_1786).
Step 6: Hydroxymethylbilane => Uroporphyrinogen III. Hydroxymethylbilane <=> Uroporphyrinogen III + H2O (R03165, EC 4.2.1.75). Catalysed by uroporphyrinogen III methyltransferase / synthase: cobA_hemD (CYB_0566).
Step 7: Uroporphyrinogen III => Coproporphyrinogen III. Uroporphyrinogen III <=> Coproporphyrinogen III + 4 CO2 (R03197, EC 4.1.1.37). Catalysed by uroporphyrinogen decarboxylase: hemE (CYB_1861).
Step 8: Coproporphyrinogen III => Protoporphyrinogen IX. Coproporphyrinogen III + Oxygen <=> Protoporphyrinogen IX + 2 CO2 + 2 H2O (R03220, EC 1.3.3.3). Catalysed by coproporphyrinogen III oxidase: hemF (CYB_2837).
Step 9: Protoporphyrinogen IX => Protoporphyrin. Protoporphyrinogen IX + 3 Oxygen <=> Protoporphyrin + 3 Hydrogen peroxide (R03222, EC 1.3.3.4). Catalysed by protoporphyrinogen/coproporphyrinogen III oxidase: hemG (CYB_1424).
Step 10: Protoporphyrin => Heme. Protoporphyrin + Fe2+ <=> Heme + 2 H+ (R00310, EC 4.98.1.1). Catalysed by protoporphyrin/coproporphyrin ferrochelatase: hemH (CYB_2857).

[Cobalamin biosynthesis, anaerobic, uroporphyrinogen III => sirohydrochlorin => cobyrinate a,c-diamide (module M00924, partly present)]
Step 1: Uroporphyrinogen III => Precorrin 2. 2 S-Adenosyl-L-methionine + Uroporphyrinogen III <=> 2 S-Adenosyl-L-homocysteine + Precorrin 2 (R03194, EC 2.1.1.107). Catalysed by uroporphyrin-III C-methyltransferase: cobA (CYB_1040); uroporphyrinogen III methyltransferase / synthase: cobA_hemD.
Step 2: Precorrin 2 => Sirohydrochlorin. Reaction R03947. No gene is listed for this step.
Step 3: Sirohydrochlorin => Cobalt-sirohydrochlorin. Sirohydrochlorin + Cobalt ion <=> Cobalt-sirohydrochlorin + 2 H+ (R05807, EC 4.99.1.3). Catalysed by sirohydrochlorin cobaltochelatase: CYB_1039, cbiX (CYB_2347).
Step 4: Cobalt-sirohydrochlorin => Cobalt-factor III. Cobalt-sirohydrochlorin + S-Adenosyl-L-methionine <=> Cobalt-factor III + S-Adenosyl-L-homocysteine (R05808, EC 2.1.1.151). Catalysed by precorrin-2/cobalt-factor-2 C20-methyltransferase: cobI (CYB_2189).
Step 5: Cobalt-factor III => Cobalt-precorrin 4. S-Adenosyl-L-methionine + Cobalt-factor III + Reduced acceptor <=> S-Adenosyl-L-homocysteine + Cobalt-precorrin 4 + Acceptor (R11580, EC 2.1.1.272). Catalysed by cobalt-precorrin 5A hydrolase / cobalt-factor III methyltransferase / precorrin-3B C17-methyltransferase: cbiG_cobJ (CYB_0397).
Step 6: Cobalt-precorrin 4 => Cobalt-precorrin 5A. Cobalt-precorrin 4 + S-Adenosyl-L-methionine <=> Cobalt-precorrin 5A + S-Adenosyl-L-homocysteine (R05810, EC 2.1.1.271). Catalysed by precorrin-4/cobalt-precorrin-4 C11-methyltransferase: cobM (CYB_2708).
Step 7: Cobalt-precorrin 5A => Cobalt-precorrin 5B. Cobalt-precorrin 5A + H2O <=> Cobalt-precorrin 5B + Acetaldehyde (R07772, EC 3.7.1.12). Catalysed by cobalt-precorrin 5A hydrolase / cobalt-factor III methyltransferase / precorrin-3B C17-methyltransferase: cbiG_cobJ.
Step 8: Cobalt-precorrin 5B => Cobalt-precorrin 6. Cobalt-precorrin 5B + S-Adenosyl-L-methionine <=> Cobalt-precorrin 6 + S-Adenosyl-L-homocysteine (R07773, EC 2.1.1.195). Catalysed by cobalt-precorrin-5B (C1)-methyltransferase: cbiD (CYB_2767).
Step 9: Cobalt-precorrin 6 => Cobalt-dihydro-precorrin 6. Cobalt-precorrin 6 + NADH + H+ <=> Cobalt-dihydro-precorrin 6 + NAD+ (R05812, EC 1.3.1.106). Catalysed by precorrin-6A/cobalt-precorrin-6A reductase: cobK (CYB_0118).
Step 10: Cobalt-dihydro-precorrin 6 => Cobalt-precorrin 7. Cobalt-dihydro-precorrin 6 + S-Adenosyl-L-methionine <=> Cobalt-precorrin 7 + S-Adenosyl-L-homocysteine + CO2 (R07774, EC 2.1.1.196). Catalysed by precorrin-6B C5,15-methyltransferase / cobalt-precorrin-6B C5,C15-methyltransferase: cbiE_cbiT (CYB_0227); cobalt-precorrin-6B (C15)-methyltransferase: cbiT (CYB_0362).
Step 11: Cobalt-precorrin 7 => Cobalt-precorrin 8. Cobalt-precorrin 7 + S-Adenosyl-L-methionine <=> Cobalt-precorrin 8 + S-Adenosyl-L-homocysteine (R07775, EC 2.1.1.289). Catalysed by precorrin-6B C5,15-methyltransferase / cobalt-precorrin-6B C5,C15-methyltransferase: cbiE_cbiT.
Step 12: Cobalt-precorrin 8 <=> Cobyrinate (R05814, EC 5.4.99.60). Catalysed by precorrin-8X/cobalt-precorrin-8 methylmutase: cobH-1 (CYB_0225), cobH-2 (CYB_0379).
Step 13: Cobyrinate => Cob(II)yrinate a,c diamide. Cobyrinate + 2 L-Glutamine + 2 ATP + 2 H2O <=> Cob(II)yrinate a,c diamide + 2 L-Glutamate + 2 ADP + 2 Orthophosphate (R05815, EC 6.3.5.11). Catalysed by cobyrinic acid a,c-diamide synthase: cobB (CYB_2586).

[Cobalamin biosynthesis, aerobic, uroporphyrinogen III => precorrin 2 => cobyrinate a,c-diamide (module M00925, partly present)]
Step 1: Uroporphyrinogen III => Precorrin 2. Reaction R03194 (cobA, cobA_hemD), as in step 1 of module M00924.
Step 2: Precorrin 2 => Precorrin 3A. S-Adenosyl-L-methionine + Precorrin 2 <=> S-Adenosyl-L-homocysteine + Precorrin 3A + H+ (R03948, EC 2.1.1.130). Catalysed by precorrin-2/cobalt-factor-2 C20-methyltransferase: cobI.
Step 3: Precorrin 3A => Precorrin 3B. Reaction R05217. No gene is listed for this step.
Step 4: Precorrin 3B => Precorrin 4. S-Adenosyl-L-methionine + Precorrin 3B <=> S-Adenosyl-L-homocysteine + Precorrin 4 (R05180, EC 2.1.1.131). Catalysed by cobalt-precorrin 5A hydrolase / cobalt-factor III methyltransferase / precorrin-3B C17-methyltransferase: cbiG_cobJ.
Step 5: Precorrin 4 => Precorrin 5. S-Adenosyl-L-methionine + Precorrin 4 <=> S-Adenosyl-L-homocysteine + Precorrin 5 (R05181, EC 2.1.1.133). Catalysed by precorrin-4/cobalt-precorrin-4 C11-methyltransferase: cobM.
Step 6: Precorrin 5 => Precorrin 6X. Reaction R05219. No gene is listed for this step.
Step 7: Precorrin 6X => Precorrin 6Y. Precorrin 6Y + NADP+ <=> Precorrin 6X + NADPH + H+ (R05150, EC 1.3.1.54). Catalysed by precorrin-6A/cobalt-precorrin-6A reductase: cobK.
Step 8: Precorrin 6Y => Precorrin 8X. 2 S-Adenosyl-L-methionine + Precorrin 6Y <=> 2 S-Adenosyl-L-homocysteine + Precorrin 8X + CO2 (R05149, EC 2.1.1.132). Catalysed by precorrin-6B C5,15-methyltransferase / cobalt-precorrin-6B C5,C15-methyltransferase: cbiE_cbiT.
Step 9: Precorrin 8X <=> Hydrogenobyrinate (R05177, EC 5.4.99.61). Catalysed by precorrin-8X/cobalt-precorrin-8 methylmutase: cobH-1, cobH-2.
Step 10: Hydrogenobyrinate => Hydrogenobyrinate a,c diamide. Hydrogenobyrinate + 2 L-Glutamine + 2 ATP + 2 H2O <=> Hydrogenobyrinate a,c diamide + 2 Orthophosphate + 2 L-Glutamate + 2 ADP (R05224, EC 6.3.5.9). Catalysed by cobyrinic acid a,c-diamide synthase: cobB.
Step 11: Hydrogenobyrinate a,c diamide => Cob(II)yrinate a,c diamide. Hydrogenobyrinate a,c diamide + Cobalt ion + ATP + H2O <=> Cob(II)yrinate a,c diamide + Orthophosphate + ADP + H+ (R05227, EC 6.6.1.2). Catalysed by cobaltochelatase CobN: CYB_0304, CYB_1111.

[Cobalamin biosynthesis, cobyrinate a,c-diamide => cobalamin (module M00122, partly present)]
Step 1: Cob(II)yrinate a,c diamide => Adenosyl cobyrinate a,c diamide. 2 ATP + 2 Cob(II)yrinate a,c diamide + [Reduced NADPH---hemoprotein reductase] <=> 2 Triphosphate + 2 Adenosyl cobyrinate a,c diamide + [Oxidized NADPH---hemoprotein reductase] (R12184, EC 2.5.1.17). Catalysed by cob(I)alamin adenosyltransferase: CYB_1671; cob(I)alamin adenosyltransferase: cobO-1 (CYB_2316), cobO-2 (CYB_2588).
Step 2: Adenosyl cobyrinate a,c diamide => Adenosyl cobyrinate hexaamide. Adenosyl cobyrinate a,c diamide + 4 L-Glutamine + 4 ATP + 4 H2O <=> Adenosyl cobyrinate hexaamide + 4 L-Glutamate + 4 Orthophosphate + 4 ADP (R05225, EC 6.3.5.10). Catalysed by adenosylcobyric acid synthase: cobQ (CYB_2173).
Step 3: Adenosyl cobyrinate hexaamide => Adenosyl cobinamide. ATP + Adenosyl cobyrinate hexaamide + (R)-1-Aminopropan-2-ol <=> ADP + Orthophosphate + Adenosyl cobinamide (R07302, EC 6.3.1.10). Catalysed by adenosylcobinamide-phosphate synthase: cobD-2 (CYB_2498).
Step 4: Adenosyl cobinamide => Adenosyl cobinamide phosphate. Adenosyl cobinamide + ATP <=> Adenosyl cobinamide phosphate + ADP (R05221, EC 2.7.1.156). Catalysed by adenosylcobinamide kinase / adenosylcobinamide-phosphate guanylyltransferase: cobU (CYB_0367). Alternatively: Adenosyl cobinamide + GTP <=> Adenosyl cobinamide phosphate + GDP (R06558, EC 2.7.1.156). Catalysed by adenosylcobinamide kinase / adenosylcobinamide-phosphate guanylyltransferase: cobU.
Alternative to steps 3-4: Adenosyl cobyrinate hexaamide => Adenosyl cobinamide phosphate. Adenosyl cobyrinate hexaamide + D-1-Aminopropan-2-ol O-phosphate + ATP <=> Adenosyl cobinamide phosphate + ADP + Orthophosphate (R06529, EC 6.3.1.10). Catalysed by adenosylcobinamide-phosphate synthase: cobD-2.
Step 5: Adenosyl cobinamide phosphate => Adenosine-GDP-cobinamide. Adenosyl cobinamide phosphate + GTP <=> Adenosine-GDP-cobinamide + Diphosphate (R05222, EC 2.7.7.62). Catalysed by adenosylcobinamide kinase / adenosylcobinamide-phosphate guanylyltransferase: cobU.
Step 6: New starting compound: Dimethylbenzimidazole => N1-(5-Phospho-alpha-D-ribosyl)-5,6-dimethylbenzimidazole. Reaction R04148. No gene is listed for this step.
Step 7: N1-(5-Phospho-alpha-D-ribosyl)-5,6-dimethylbenzimidazole => alpha-Ribazole. Reaction R04594. No gene is listed for this step.
Step 8: Adenosine-GDP-cobinamide + alpha-Ribazole => Cobamide coenzyme. Cobamide coenzyme + GMP <=> Adenosine-GDP-cobinamide + alpha-Ribazole (R05223, EC 2.7.8.26). Catalysed by adenosylcobinamide-GDP ribazoletransferase: cobS (CYB_2204).

[Heme biosynthesis, bacteria, glutamyl-tRNA => coproporphyrin III => heme (module M00926, partly present)]
Step 1: L-Glutamyl-tRNA(Glu) => (S)-4-Amino-5-oxopentanoate. Reaction R04109 (hemA), as in step 2 of module M00121.
Step 2: (S)-4-Amino-5-oxopentanoate => 5-Aminolevulinate. Reaction R02272 (hemL), as in step 3 of module M00121.
Step 3: 5-Aminolevulinate => Porphobilinogen. Reaction R00036 (hemB), as in step 4 of module M00121.
Step 4: Porphobilinogen => Hydroxymethylbilane. Reaction R00084 (hemC), as in step 5 of module M00121.
Step 5: Hydroxymethylbilane => Uroporphyrinogen III. Reaction R03165 (cobA_hemD), as in step 6 of module M00121.
Step 6: Uroporphyrinogen III => Coproporphyrinogen III. Reaction R03197 (hemE), as in step 7 of module M00121.
Step 7: Coproporphyrinogen III => Coproporphyrin III. Coproporphyrinogen III + 3 Oxygen <=> Coproporphyrin III + 3 Hydrogen peroxide (R04178, EC 1.3.3.15). Catalysed by protoporphyrinogen/coproporphyrinogen III oxidase: hemG.
Step 8: Coproporphyrin III => Fe-coproporphyrin III. Fe-coproporphyrin III + 2 H+ <=> Coproporphyrin III + Fe2+ (R11329, EC 4.99.1.9). Catalysed by protoporphyrin/coproporphyrin ferrochelatase: hemH.
Step 9: Fe-coproporphyrin III => Heme. Reaction R11522. No gene is listed for this step.

[Further reactions]
Cob(I)yrinate a,c diamide => Adenosyl cobyrinate a,c diamide. Cob(I)yrinate a,c diamide + ATP <=> Adenosyl cobyrinate a,c diamide + Triphosphate (R05220, EC 2.5.1.17). Catalysed by cob(I)alamin adenosyltransferase: CYB_1671; cob(I)alamin adenosyltransferase: cobO-1, cobO-2.
Uroporphyrinogen I => Coproporphyrinogen I. Uroporphyrinogen I <=> Coproporphyrinogen I + 4 CO2 (R04972, EC 4.1.1.37). Catalysed by uroporphyrinogen decarboxylase: hemE.
Protoporphyrin => Magnesium protoporphyrin. ATP + Protoporphyrin + Magnesium cation + H2O <=> ADP + Orthophosphate + Magnesium protoporphyrin + 2 H+ (R03877, EC 6.6.1.1). Catalysed by magnesium chelatase subunit H: chlH (CYB_0908); magnesium chelatase subunit D: chlD (CYB_0714); magnesium chelatase subunit I: chlI (CYB_0107).
Magnesium protoporphyrin => Magnesium protoporphyrin monomethyl ester. S-Adenosyl-L-methionine + Magnesium protoporphyrin <=> S-Adenosyl-L-homocysteine + Magnesium protoporphyrin monomethyl ester (R04237, EC 2.1.1.11). Catalysed by magnesium-protoporphyrin O-methyltransferase: chlM (CYB_2107).
Magnesium protoporphyrin monomethyl ester => 13(1)-Hydroxy-magnesium-protoporphyrin IX 13-monomethyl ester. Magnesium protoporphyrin monomethyl ester + NADPH + H+ + Oxygen <=> 13(1)-Hydroxy-magnesium-protoporphyrin IX 13-monomethyl ester + NADP+ + H2O (R06265, EC 1.14.13.81). Catalysed by magnesium-protoporphyrin IX monomethyl ester (oxidative) cyclase: acsF (CYB_1254).
13(1)-Hydroxy-magnesium-protoporphyrin IX 13-monomethyl ester => 13(1)-Oxo-magnesium-protoporphyrin IX 13-monomethyl ester. 13(1)-Hydroxy-magnesium-protoporphyrin IX 13-monomethyl ester + NADPH + H+ + Oxygen <=> 13(1)-Oxo-magnesium-protoporphyrin IX 13-monomethyl ester + NADP+ + 2 H2O (R06266, EC 1.14.13.81). Catalysed by magnesium-protoporphyrin IX monomethyl ester (oxidative) cyclase: acsF.
13(1)-Oxo-magnesium-protoporphyrin IX 13-monomethyl ester => Divinylprotochlorophyllide. 13(1)-Oxo-magnesium-protoporphyrin IX 13-monomethyl ester + NADPH + H+ + Oxygen <=> Divinylprotochlorophyllide + NADP+ + 2 H2O (R06267, EC 1.14.13.81). Catalysed by magnesium-protoporphyrin IX monomethyl ester (oxidative) cyclase: acsF.
Protochlorophyllide => Chlorophyllide. Chlorophyllide + NADP+ <=> Protochlorophyllide + NADPH + H+ (R03845, EC 1.3.1.33). Catalysed by protochlorophyllide reductase: CYB_1015.
Chlorophyllide => Chlorophyll a. Chlorophyllide + Phytyl diphosphate <=> Chlorophyll a + Diphosphate (R06284, EC 2.5.1.62). Catalysed by chlorophyll/bacteriochlorophyll a synthase: chlG (CYB_0533).
Bacteriochlorophyllide b => Geranylgeranyl bacteriochlorophyllide b. Bacteriochlorophyllide b + Geranylgeranyl diphosphate <=> Geranylgeranyl bacteriochlorophyllide b + Diphosphate (R11517, EC 2.5.1.133). Catalysed by chlorophyll/bacteriochlorophyll a synthase: chlG.
Geranylgeranyl bacteriochlorophyllide b => Bacteriochlorophyll b. Geranylgeranyl bacteriochlorophyllide b + 3 NADPH + 3 H+ <=> Bacteriochlorophyll b + 3 NADP+ (R11518, EC 1.3.1.111). Catalysed by geranylgeranyl diphosphate/geranylgeranyl-bacteriochlorophyllide a reductase: chlP (CYB_1761).
Bacteriochlorophyllide a => Geranylgeranyl bacteriochlorophyllide a. Geranylgeranyl diphosphate + Bacteriochlorophyllide a <=> Geranylgeranyl bacteriochlorophyllide a + Diphosphate (R11514, EC 2.5.1.133). Catalysed by chlorophyll/bacteriochlorophyll a synthase: chlG.
Geranylgeranyl bacteriochlorophyllide a => Bacteriochlorophyll a. Bacteriochlorophyll a + 3 NADP+ <=> Geranylgeranyl bacteriochlorophyllide a + 3 NADPH + 3 H+ (R11226, EC 1.3.1.111). Catalysed by geranylgeranyl diphosphate/geranylgeranyl-bacteriochlorophyllide a reductase: chlP.
Chlorophyllide b => Chlorophyll b. Chlorophyllide b + Phytyl diphosphate <=> Chlorophyll b + Diphosphate (R09067, EC 2.5.1.62). Catalysed by chlorophyll/bacteriochlorophyll a synthase: chlG.
Protochlorophyllide => Chlorophyllide. Chlorophyllide + Oxidized ferredoxin + 2 ADP + 2 Orthophosphate <=> Protochlorophyllide + Reduced ferredoxin + 2 ATP + 2 H2O (R06282, EC 1.3.7.7). Catalysed by light-independent protochlorophyllide reductase subunit L: chlL (CYB_1016); light-independent protochlorophyllide reductase subunit N: chlN (CYB_1013); light-independent protochlorophyllide reductase subunit B: chlB (CYB_2193).
Divinylprotochlorophyllide => Divinyl chlorophyllide a. Divinyl chlorophyllide a + NADP+ <=> Divinylprotochlorophyllide + NADPH + H+ (R06286, EC 1.3.1.33). Catalysed by protochlorophyllide reductase: CYB_1015.
Divinylprotochlorophyllide => Protochlorophyllide. Protochlorophyllide + 2 Oxidized ferredoxin <=> Divinylprotochlorophyllide + 2 Reduced ferredoxin + 2 H+ (R11519, EC 1.3.7.13). Catalysed by 3,8-divinyl protochlorophyllide a 8-vinyl-reductase (ferredoxin): CYB_1261.
Biliverdin => Bilirubin. Bilirubin + NAD+ <=> Biliverdin + NADH + H+ (R02391, EC 1.3.1.24). Catalysed by biliverdin reductase: CYB_1431.
Biliverdin => Bilirubin. Bilirubin + NADP+ <=> Biliverdin + NADPH + H+ (R02393, EC 1.3.1.24). Catalysed by biliverdin reductase: CYB_1431.
Biliverdin => (3Z)-Phycocyanobilin. Biliverdin + 4 Reduced ferredoxin <=> (3Z)-Phycocyanobilin + 4 Oxidized ferredoxin (R05817, EC 1.3.7.5). Catalysed by phycocyanobilin:ferredoxin oxidoreductase: pcyA (CYB_0698).
Heme => Heme O. Heme + H2O + trans,trans-Farnesyl diphosphate <=> Heme O + Diphosphate (R07411, EC 2.5.1.141). Catalysed by heme o synthase: cyoE (CYB_0660).
Heme O => Heme A. Heme O + H2O + 2 Acceptor <=> Heme A + 2 Reduced acceptor (R07412, EC 1.17.99.9). Catalysed by heme a synthase: CYB_0661.
Heme => Biliverdin + Fe2+. Heme + 6 Reduced ferredoxin + 3 Oxygen + 6 H+ <=> Biliverdin + Fe2+ + CO + 6 Oxidized ferredoxin + 3 H2O (R11579, EC 1.14.15.20). Catalysed by heme oxygenase (biliverdin-producing, ferredoxin): CYB_2435.
Heme => Biliverdin-IX-delta + Fe2+. Heme + 3 Reduced acceptor + 3 Oxygen <=> Biliverdin-IX-delta + CO + Fe2+ + 3 Acceptor + 3 H2O (R11816, EC 1.14.99.58). Catalysed by heme oxygenase (biliverdin-IX-beta and delta-forming): CYB_1448.
Heme => Biliverdin-IX-beta + Fe2+. Heme + 3 Reduced acceptor + 3 Oxygen <=> Biliverdin-IX-beta + CO + Fe2+ + 3 Acceptor + 3 H2O (R11817, EC 1.14.99.58). Catalysed by heme oxygenase (biliverdin-IX-beta and delta-forming): CYB_1448.
Cob(I)alamin => Cobamide coenzyme. ATP + Cob(I)alamin <=> Triphosphate + Cobamide coenzyme (R01492, EC 2.5.1.17). Catalysed by cob(I)alamin adenosyltransferase: CYB_1671; cob(I)alamin adenosyltransferase: cobO-1, cobO-2.
Cobinamide => Adenosyl cobinamide. ATP + Cobinamide <=> Triphosphate + Adenosyl cobinamide (R07268, EC 2.5.1.17). Catalysed by cob(I)alamin adenosyltransferase: CYB_1671; cob(I)alamin adenosyltransferase: cobO-1, cobO-2.

[Compounds on the reference map, across all species]
L-Glutamate; Heme; Glycine; L-Threonine; Cobamide coenzyme; 5-Aminolevulinate; Bilirubin; Biliverdin; Cytochrome c; Cob(II)alamin; Siroheme; Cob(I)alamin; Porphobilinogen; Aquacob(III)alamin; Hydroxymethylbilane; Uroporphyrinogen III; Protoporphyrinogen IX; Hemoglobin; Chlorophyllide; Protoporphyrin; Precorrin 2; Uroporphyrin III; 4,5-Dioxopentanoate; Cyanocobalamin; Protochlorophyllide; L-Glutamyl-tRNA(Glu); Transferrin[Fe(II)]2; Dimethylbenzimidazole; Transferrin[Fe(III)]2; (R)-1-Aminopropan-2-ol; Coproporphyrinogen III; Magnesium protoporphyrin; (S)-4-Amino-5-oxopentanoate; D-1-Aminopropan-2-ol O-phosphate; Magnesium protoporphyrin monomethyl ester; N1-(5-Phospho-alpha-D-ribosyl)-5,6-dimethylbenzimidazole; Chlorophyll a; Chlorophyll b; Uroporphyrinogen I; Uroporphyrin I; Coproporphyrinogen I; Coproporphyrin I; Coproporphyrin III; Precorrin 3A; Cobyrinate; Cobinamide; alpha-Ribazole; Coenzyme F430; Sirohydrochlorin; Apoferritin; Apotransferrin; Oxyhemoglobin; Myoglobin; Cytochrome a; Catalase; Peroxidase; (3Z)-Phycocyanobilin; Bilirubin beta-diglucuronide; L-Urobilinogen; I-Urobilinogen; D-Urobilinogen; L-Urobilin; Urobilin; D-Urobilin; Pheophytin a; Bacteriopheophytin; (3Z)-Phycoerythrobilin; (3Z)-Phytochromobilin; Precorrin 6Y; Precorrin 6X; Hydrogenobyrinate; Precorrin 3B; Precorrin 4; Precorrin 8X; Precorrin 5; Hydrogenobyrinate a,c diamide; Cob(II)yrinate a,c diamide; Cob(I)yrinate a,c diamide; Adenosyl cobyrinate a,c diamide; Adenosyl cobyrinate hexaamide; Adenosyl cobinamide; Adenosyl cobinamide phosphate; Adenosine-GDP-cobinamide; Bacteriochlorophyll a; Bacteriochlorophyll b; Cobalt-sirohydrochlorin; Cobalt-precorrin 3; Cobalt-precorrin 4; Cobalt-precorrin 6; Cobalt-dihydro-precorrin 6; Cobalt-precorrin 8; 15,16-Dihydrobiliverdin; 13(1)-Hydroxy-magnesium-protoporphyrin IX 13-monomethyl ester; 13(1)-Oxo-magnesium-protoporphyrin IX 13-monomethyl ester; Divinylprotochlorophyllide; Divinyl chlorophyllide a; Divinylchlorophyll a; Zn-Bacteriochlorophyll a; L-Threonine O-3-phosphate; Fe2+; Fe3+; Heme A; Heme O; Cobalt-precorrin 5A; Cobalt-precorrin 5B; Cobalt-precorrin 7; 7(1)-Hydroxychlorophyllide a; Chlorophyllide b; Cobalt-factor III; Pheophorbide a; Red chlorophyll catabolite; Pyropheophorbide a; Primary fluorescent chlorophyll catabolite; 7(1)-Hydroxychlorophyll a; 3-Vinylbacteriochlorophyllide a; 3-Hydroxyethylbacteriochlorophyllide a; 3-Hydroxyethylchlorophyllide a; Bacteriochlorophyllide a; Bacteriochlorophyllide b; 8-Ethyl-12-methyl-3-vinylbacteriochlorophyllide d; Bacteriochlorophyllide d; Bacteriochlorophyllide c; Bacteriochlorophyll d; Bacteriochlorophyll c; 5-Oxo-delta-bilirubin; Geranylgeranyl bacteriochlorophyllide a; Fe-coproporphyrin III; 8,12-Diethyl-3-vinylbacteriochlorophyllide d; 12-Ethyl-8-propyl-3-vinylbacteriochlorophyllide d; 12-Ethyl-8-isobutyl-3-vinylbacteriochlorophyllide d; 8-Ethyl-12-methylbacteriochlorophyllide d; 8,12-Diethylbacteriochlorophyllide d; 12-Ethyl-8-propylbacteriochlorophyllide d; 12-Ethyl-8-isobutylbacteriochlorophyllide d; Geranylgeranyl bacteriochlorophyllide b; Nickel-sirohydrochlorin; Nickel-sirohydrochlorin a,c-diamide; 15,17(3)-Seco-F430-17(3)-acid; Bacteriochlorophyllide e; Biliverdin-IX-delta; Biliverdin-IX-beta

[Modules complete in this genome]
Heme biosynthesis, plants and bacteria, glutamate => heme (M00121)
